AGORA2 Comamonas testosteroni ATCC 11996: Methionine and cysteine metabolism
Organism: Comamonas testosteroni ATCC 11996
17 reactions and 17 genes.

reaction | equation | compartment | EC | gene rule | PMID
5MTHCYST: Methyltransferase | 5 Methyltetrahydropteroyltri L glutamate + S-Adenosyl-L-homocysteine + H+ <=> S-Adenosyl-L-methionine + Tetrahydropteroyltri L glutamate | cytosol | 2.1.1.- | CTATCC11996_RS17070 | -
AHC: Adenosylhomocysteinase | S-Adenosyl-L-homocysteine + H2O <=> Adenosine + L-homocysteine | cytosol | 3.3.1.1 | CTATCC11996_RS03305 | -
AHSERL3: O-Acetyl-L-homoserine acetate-lyase | O-Acetyl-L-homoserine + Reduced thioredoxin + thiosulfate(2-) <=> Acetate + H+ + L-homocysteine + Sulfite + Oxidized thioredoxin | cytosol | 2.5.1.49 | CTATCC11996_RS11470 or CTATCC11996_RS16290 or CTATCC11996_RS22030 | -
CYSS3r: cysteine synthase (Thiosulfate) | O-Acetyl-L-serine + Reduced thioredoxin + thiosulfate(2-) <=> Acetate + L-cysteine + H+ + Sulfite + Oxidized thioredoxin | cytosol | 2.5.1.47 | CTATCC11996_RS23215 | -
CYSDS: Cysteine Desulfhydrase | L-cysteine + H2O => Hydrogen sulfide + Ammonium + Pyruvate | cytosol | 4.4.1.1 | CTATCC11996_RS15395 | -
AHSERL2: O-acetylhomoserine (thiol)-lyase | O-Acetyl-L-homoserine + Hydrogen sulfide => Acetate + H+ + L-homocysteine | cytosol | 2.5.1.49 | CTATCC11996_RS22030 or CTATCC11996_RS16290 or CTATCC11996_RS11470 | -
METSr: 5-MethyltetrahydrofolateL-homocysteine S-methyltransferase | 5-Methyltetrahydrofolate + L-homocysteine <=> H+ + L-methionine + 5,6,7,8-Tetrahydrofolate | cytosol | 2.1.1.13 | CTATCC11996_RS00385 or CTATCC11996_RS00640 | -
METAT: Methionine Adenosyltransferase | ATP + H2O + L-methionine => S-Adenosyl-L-methionine + phosphate + Diphosphate | cytosol | 2.5.1.6 | CTATCC11996_RS06200 | -
METSOXR1r: L-methionine-S-oxide reductase, reversible | L-Methionine Sulfoxide + Reduced thioredoxin <=> H2O + L-methionine + Oxidized thioredoxin | cytosol | 1.8.4.13, 1.8.4.14 | CTATCC11996_RS18810 or CTATCC11996_RS10680 | -
MTHPTGHM: 5 methyltetrahydropteroyltriglutamate homocysteine S methyltransferase | 5 Methyltetrahydropteroyltri L glutamate + L-homocysteine => L-methionine + Tetrahydropteroyltri L glutamate | cytosol | 2.1.1.14 | CTATCC11996_RS17070 | -
CYSS: cysteine synthase | O-Acetyl-L-serine + Hydrogen sulfide => Acetate + L-cysteine + H+ | cytosol | 2.5.1.47 | CTATCC11996_RS23215 or CTATCC11996_RS17700 | -
SHSL2: O-succinylhomoserine lyase (H2S), irreversible | Hydrogen sulfide + O-Succinyl-L-homoserine => H+ + L-homocysteine + Succinate | cytosol | 4.2.99.9 | CTATCC11996_RS16290 or CTATCC11996_RS22030 or CTATCC11996_RS11470 | -
AHCYSNS_r: S-adenosylhomocysteine nucleosidase reversible | S-Adenosyl-L-homocysteine + H2O <=> Adenine + S-Ribosyl-L-homocysteine | cytosol | 3.2.2.9 | CTATCC11996_RS02145 and CTATCC11996_RS02145 | -
CYSTL: cystathionine b-lyase | L-cystathionine + H2O => L-homocysteine + Ammonium + Pyruvate | cytosol | 4.4.1.8 | CTATCC11996_RS15395 | -
HSERTA: homoserine O-trans-acetylase | Acetyl-CoA + L-homoserine <=> O-Acetyl-L-homoserine + CoA | cytosol | 2.3.1.31 | CTATCC11996_RS01640 | -
RE3009C | Phosphoadenosine phosphosulfate + Reduced thioredoxin => 2 H+ + adenosine 3,5-bismonophosphate(4-) + Sulfite + Oxidized thioredoxin | cytosol | - | unknown gene and CTATCC11996_RS20975 | -
SERATi: Serine acetyltransferase (EC 2.3.1.30) | Acetyl-CoA + L-serine => O-Acetyl-L-serine + CoA | cytosol | 2.3.1.30 | CTATCC11996_RS18235 | -